One subsystem of model (coltonlloyd/OptAux), a genome-scale metabolic model of Escherichia coli str. K-12 substr. MG1655: 13 reactions and 25 genes.

1. Alanyl aminopeptidase (cys-gly), EC 3.4.11.1, 3.4.11.2, 3.4.11.23
   H2O + Cys-Gly => L-Cysteine + Glycine  (cytosol)
   Genes: pepD [b0237] or pepN [b0932] or pepA [b4260] or pepB [b2523]

2. Cysteine Desulfhydrase, EC 4.4.1.1, 4.4.1.28, 4.4.1.8
   L-Cysteine + H2O => Pyruvate + Hydrogen sulfide + Ammonium  (cytosol)
   Genes: tnaA [b3708] or metC [b3008]

3. Cysteine synthase, EC 2.5.1.47, 2.5.1.65
   O-Acetyl-L-serine + Hydrogen sulfide => L-Cysteine + Acetate + H+  (cytosol)
   Genes: cysK [b2414] or cysM [b2421]

4. D-cysteine desulfhydrase, EC 4.4.1.15
   D-Cysteine + H2O => Pyruvate + Hydrogen sulfide + Ammonium  (cytosol)
   Genes: dcyD [b1919]

5. L-cysteine sulfinic acid desulfurase, EC 4.1.1.12, 4.4.1.1
   2 H+ + 3-Sulfino-L-alanine => Sulfur dioxide + L-Alanine  (cytosol)
   Genes: csdA [b2810]

6. 3-mercaptopyruvate sulfurtransferase, EC 2.8.1.2
   Hydrogen cyanide + Mercaptopyruvate => Pyruvate + H+ + Thiocyanate  (cytosol)
   Genes: sseA [b2521]

7. Sulfate adenyltransferase, EC 2.7.7.4
   H2O + ATP + Sulfate + GTP => GDP + Adenosine 5'-phosphosulfate + Diphosphate + Phosphate  (cytosol)
   Genes: cysN [b2751] and cysD [b2752]

8. Adenylyl-sulfate kinase, EC 2.7.1.25
   ATP + Adenosine 5'-phosphosulfate => 3'-Phosphoadenylyl sulfate + H+ + ADP  (cytosol)
   Genes: cysC [b2750]

9. Phosphoadenylyl-sulfate reductase (thioredoxin), EC 1.8.4.8
   3'-Phosphoadenylyl sulfate + Reduced thioredoxin => Sulfite + Adenosine 3',5'-bisphosphate + Oxidized thioredoxin + 2 H+  (cytosol)
   Genes: (cysH [b2762] and trxC [b2582]) or (cysH [b2762] and trxA [b3781])

10. 3',5'-bisphosphate nucleotidase, EC 3.1.3.7, 3.1.3.97
   H2O + Adenosine 3',5'-bisphosphate => Phosphate + AMP  (cytosol)
   Genes: cysQ [b4214]

11. Sulfite reductase (NADPH2)
   3 NADPH + Sulfite + 5 H+ => 3 H2O + 3 NADP+ + Hydrogen sulfide  (cytosol)
   Genes: cysI [b2763] and cysJ [b2764]

12. Phosphoadenylyl-sulfate reductase (glutaredoxin), EC 1.8.4.8
   Glutaredoxin (reduced) + 3'-Phosphoadenylyl sulfate => Sulfite + Adenosine 3',5'-bisphosphate + 2 H+ + Glutaredoxin (oxidized)  (cytosol)
   Genes: (cysH [b2762] and grxA [b0849]) or (cysH [b2762] and grxB [b1064]) or (cysH [b2762] and grxD [b1654]) or (cysH [b2762] and grxC [b3610])

13. Serine O-acetyltransferase, EC 2.3.1.30
   L-Serine + Acetyl-CoA <=> O-Acetyl-L-serine + CoA  (cytosol)
   Genes: cysE [b3607]

Genes: cysC, pepD, pepN, pepA, pepB, cysQ, dcyD, tnaA, metC, cysK, cysM, csdA, sseA, cysH, trxC, trxA, grxA, grxB, grxD, grxC, cysN, cysD, cysE, cysI, cysJ

Subsystem: Cysteine Metabolism